495.30 (emmamglass/ProbioticsAndWomensHealth): Histidine metabolism
Organism: Neisseria elongata
10 reactions and 13 genes.
The model file names no subsystems; reactions are grouped by the subsystem or pathway that their identifiers have in BiGG, VMH, KEGG or MetaCyc, so a group may be only a fragment of its pathway.
The model names genes by KEGG entries, such as nel:NELON_02745. These are probably homologs, not this organism's own genes.

1. Phosphoribosyladenosine Triphosphate:Pyrophosphate Phosphoribosyltransferase, EC 2.4.2.17
   ATP + PRPP → Phosphoribosyl-ATP + PPi + H+  (cytosol)
   Genes: nel:NELON_02745 or nel:NELON_06555

2. Phosphoribosyl-Atp Pyrophosphatase, EC 3.6.1.31
   H2O + Phosphoribosyl-ATP → Phosphoribosyl-AMP + PPi + 2 H+  (cytosol)
   Genes: nel:NELON_02670 or vff:VITFI_CDS0187

3. 1-(5-phospho-D-ribosyl)-AMP 1,6-hydrolase, EC 3.5.4.19
   H2O + Phosphoribosyl-AMP ⇌ phosphoribosylformiminoaicar-phosphate  (cytosol)
   Genes: nel:NELON_02665 or vff:VITFI_CDS0187

4. 1-(5-Phosphoribosyl)-5-[(5-Phosphoribosylamino)Methylideneamino]Imidazole-4-Carboxamide Ketol-Isomerase, EC 5.3.1.16
   phosphoribosylformiminoaicar-phosphate ⇌ phosphoribulosylformimino-AICAR-phosphate  (cytosol)
   Genes: nel:NELON_04660

5. GLUTAMIDOTRANS-RXN, EC 2.4.2.-, 4.1.3.-, 4.3.2.10
   phosphoribulosylformimino-AICAR-phosphate + L-Glutamine → D-erythro-imidazol-glycerol-phosphate + L-Glutamate + H+ + AICAR  (cytosol)
   Genes: nel:NELON_04670 or nel:NELON_04655 or rsy:RSUY_05230

6. 5-Amino-2-oxopentanoate:2-oxoglutarate aminotransferase, EC 2.6.1.9
   imidazole acetol-phosphate + L-Glutamate ⇌ L-histidinol-phosphate + 2-Oxoglutarate  (cytosol)
   Genes: nel:NELON_08250

7. D-erythro-1-(Imidazol-4-yl)glycerol 3-phosphate hydro-lyase, EC 4.2.1.19
   D-erythro-imidazol-glycerol-phosphate → H2O + imidazole acetol-phosphate  (cytosol)
   Genes: nel:NELON_08245

8. Imidazole acetaldehyde:NAD+ oxidoreductase, EC 1.2.1.3
   Imidazole acetaldehyde + H2O + NAD ⇌ 4-Imidazoleacetate + NADH + 2 H+  (cytosol)
   Genes: nel:NELON_09695

9. Histidinol dehydrogenase, EC 1.1.1.23
   L-Histidinol + NAD ⇌ NADH + H+ + L-Histidinal  (cytosol)
   Genes: nsi:A6J88_06980

10. Histidinal dehydrogenase, EC 1.1.1.23
   L-Histidinal + H2O + NAD ⇌ L-Histidine + NADH + 2 H+  (cytosol)
   Genes: nsi:A6J88_06980